One subsystem of 1261066.4 (emmamglass/Gardnerella_Pangenome), a genome-scale metabolic model of Gardnerella vaginalis JCP8108: 7 reactions and 6 genes.
The model file names no subsystems; reactions are grouped by the subsystem or pathway that their identifiers have in BiGG, VMH, KEGG or MetaCyc, so a group may be only a fragment of its pathway.
Gene identifiers with a prefix, such as gvg:HMPREF0421_20811, appear to be sequence matches in KEGG and can belong to other species.

1. CTP:phosphatidate cytidyltransferase, EC 2.7.7.41
   CTP + 1,2-diacyl-sn-glycerol 3-phosphate <=> CDP-diacylglycerol + PPi  (cytosol)
   Genes: gvg:HMPREF0421_20811

2. CDPdiacylglycerol:sn-glycerol-3-phosphate 3-phosphatidyltransferase, EC 2.7.8.5
   Glycerol-3-phosphate + CDP-diacylglycerol <=> Phosphatidylglycerophosphate + CMP + H+  (cytosol)
   Genes: gvg:HMPREF0421_20870 or gvh:HMPREF9231_0710

3. Cdp-Diacylglycerol:Phosphatidylglycerol 3-Phosphatidyltransferase, EC 2.7.8.-
   CDP-diacylglycerol + Phosphatidylglycerol <=> Cardiolipin + CMP + H+  (cytosol)
   Genes: gvg:HMPREF0421_20814

4. Phsophatidyl-L-serine carboxy-lyase, EC 4.1.1.65
   ps_BS + H+ <=> Phosphatidylethanolamine + CO2  (cytosol)
   Genes: tts:Ththe16_1193

5. 1.1.1.8-RXN, EC 1.1.1.94
   NAD + Glycerol-3-phosphate <=> NADH + H+ + Glycerone-phosphate  (cytosol)
   Genes: gvg:HMPREF0421_20312

6. Glycerol-3-Phosphate Dehydrogenase (Nad(P)+)-(Nadp), EC 1.1.1.94
   NADP + Glycerol-3-phosphate <=> NADPH + H+ + Glycerone-phosphate  (cytosol)
   Genes: gvg:HMPREF0421_20312

7. 2,3-bis-(O-phytanyl)-sn-glycerol 1-phosphate:acceptor oxidoreductase, EC 1.3.99.34
   A + (2S)-2,3-bis{[(3R,7R,11R)-3,7,11,15-tetramethylhexadecyl]oxy}propyl phosphate <=> 2,3-Bis-O-(geranylgeranyl)glycerol 1-phosphate + AH2  (cytosol)

Genes: gvg:HMPREF0421_20811, tts:Ththe16_1193, gvg:HMPREF0421_20870, gvh:HMPREF9231_0710, gvg:HMPREF0421_20312, gvg:HMPREF0421_20814

Subsystem: Glycerophospholipid metabolism